One subsystem of SRR9206046.asm1 (Gibbons-Lab/2021_microbiome_course_data), a genome-scale metabolic model of an organism or community that the file does not name: 46 reactions and 18 genes.
The model file names no subsystems; reactions are grouped by the subsystem or pathway that their identifiers have in BiGG, VMH, KEGG or MetaCyc, so a group may be only a fragment of its pathway.

reaction | equation | compartment | EC | gene rule | PMID
Adenylate kinase (Inorganic triphosphate) | AMP + Inorganic triphosphate ⇌ ADP + Diphosphate | cytosol | 2.7.4.3 | k141_64_351 | -
Adenylate kinase (Inorganic triphosphate) | AMP + Inorganic triphosphate ⇌ ADP + Diphosphate | cytosol | - | k141_64_351 | -
NCAIR synthetase and NCAIR mutase | 5-amino-1-(5-phospho-D-ribosyl)imidazole + ATP + Bicarbonate → 5-amino-1-(5-phospho-D-ribosyl)imidazole-4-carboxylate + ADP + H+ + Phosphate | cytosol | - | k141_16_21 and k141_16_22 | -
Aspartate carbamoyltransferase | L-Aspartate + Carbamoyl phosphate → N-Carbamoyl-L-aspartate + H+ + Phosphate | cytosol | - | k141_0_187 | -
DTTP cytidine 5'-phosphotransferase | Cytidine + DTTP ⇌ CMP + DTDP + H+ | cytosol | - | k141_37_32 | -
CMP deaminase | CMP + H2O + H+ → Ammonium + UMP | cytosol | 3.5.4.12 | k141_45_58 | -
CTP synthase  NH3 | ATP + Ammonium + UTP → ADP + CTP + 2 H+ + Phosphate | cytosol | 6.3.4.2 | k141_11_67 | -
Cytidine kinase (ATP) | ATP + Cytidine → ADP + CMP + H+ | cytosol | - | k141_37_32 | -
Cytidine kinase (GTP) | Cytidine + GTP → CMP + GDP + H+ | cytosol | - | k141_37_32 | -
Cytidylate kinase (dCMP,dGTP) | Cytidine + DGTP ⇌ CMP + DGDP + H+ | cytosol | - | k141_37_32 | -
DATP cytidine 5'-phosphotransferase | Cytidine + DATP → CMP + DADP + H+ | cytosol | - | k141_37_32 | -
Deoxyadenosine kinase | ATP + Deoxyadenosine → ADP + DAMP + H+ | cytosol | - | k141_11_38 | -
DATP uridine 5'-phosphotransferase | DATP + Uridine → DADP + UMP + H+ | cytosol | - | k141_37_32 | -
DCTP cytidine 5'-phosphotransferase | Cytidine + DCTP → CMP + DCDP + H+ | cytosol | - | k141_37_32 | -
ATP deoxyguanosine 5'-phosphotransferase | ATP + Deoxyguanosine → ADP + DGMP + H+ | cytosol | - | k141_11_38 | -
DGTP uridine 5'-phosphotransferase | DGTP + Uridine → DGDP + UMP + H+ | cytosol | - | k141_37_32 | -
Dihydoorotic acid dehydrogenase NAD | (S)-Dihydroorotate + NAD+ → H+ + NADH + Orotate | cytosol | - | k141_0_40 or (k141_0_181 and k141_0_182) | -
DTTP uridine 5'-phosphotransferase | DTTP + Uridine → DTDP + UMP + H+ | cytosol | - | k141_37_32 | -
DUTP cytidine 5'-phosphotransferase | Cytidine + DUTP → CMP + DUDP + H+ | cytosol | - | k141_37_32 | -
DUTP uridine 5'-phosphotransferase | DUTP + Uridine → DUDP + UMP + H+ | cytosol | - | k141_37_32 | -
Glutamyl-tRNA synthetase | ATP + L-Glutamate + TRNA (Glu) → AMP + L-Glutamyl-tRNA(Glu) + Diphosphate | cytosol | - | k141_49_73 | -
5-Methylcytosine aminohydrolase | 5-Methylcytosine + H2O + H+ → Ammonium + Thymine | cytosol | 3.5.4.1 | k141_56_35 | -
Nucleoside triphosphate pyrophosphorylase (ditp) | DITP(4-) + H2O → DIMP C10H12N4O7P + Diphosphate + H+ | cytosol | - | k141_32_37 | -
Nucleoside triphosphate pyrophosphorylase (xtp) | H2O + XTP → Diphosphate + Xanthosine 5'-phosphate + H+ | cytosol | - | k141_32_37 | -
Nucleoside triphosphate pyrophosphorylase (dgtp) | DGTP + H2O → DGMP + Diphosphate + H+ | cytosol | - | k141_32_37 | -
Nucleoside triphosphate pyrophosphorylase (gtp) | GTP + H2O → GMP + Diphosphate + H+ | cytosol | - | k141_32_37 | -
Nucleoside triphosphate pyrophosphorylase (utp) | H2O + UTP → Diphosphate + UMP + H+ | cytosol | - | k141_32_37 | -
Nucleoside triphosphate pyrophosphorylase (itp) | H2O + ITP → IMP + Diphosphate + H+ | cytosol | - | k141_32_37 | -
Purine-nucleoside phosphorylase (Adenosine) | Adenosine + Phosphate ⇌ Adenine + Alpha-D-Ribose 1-phosphate | cytosol | - | k141_48_23 | -
Purine-nucleoside phosphorylase (Deoxyadenosine) | Deoxyadenosine + Phosphate ⇌ 2-Deoxy-D-ribose 1-phosphate + Adenine | cytosol | - | k141_48_23 | -
Deoxyuridine phosphorylase | Deoxyuridine + Phosphate ⇌ 2-Deoxy-D-ribose 1-phosphate + Uracil | cytosol | - | k141_48_23 | -
Purine-nucleoside phosphorylase (Deoxyguanosine) | Deoxyguanosine + Phosphate ⇌ 2-Deoxy-D-ribose 1-phosphate + Guanine | cytosol | - | k141_48_23 | -
Purine-nucleoside phosphorylase (Deoxyinosine) | Deoxyinosine + Phosphate ⇌ 2-Deoxy-D-ribose 1-phosphate + Hypoxanthine | cytosol | - | k141_48_23 | -
Purine-nucleoside phosphorylase (Inosine) | Inosine + Phosphate ⇌ Hypoxanthine + Alpha-D-Ribose 1-phosphate | cytosol | - | k141_48_23 | -
Purine-nucleoside phosphorylase (Xanthosine) | Phosphate + Xanthosine ⇌ Alpha-D-Ribose 1-phosphate + Xanthine | cytosol | - | k141_48_23 | -
Purine-nucleoside phosphorylase (Guanosine) | Guanosine + Phosphate → Guanine + Alpha-D-Ribose 1-phosphate | cytosol | - | k141_48_23 | -
Thymidine kinase (ATP:thymidine) | ATP + Thymidine → ADP + DTMP + H+ | cytosol | - | k141_64_98 | -
UTP cytidine 5'-phosphotransferase | Cytidine + UTP → CMP + UDP + H+ | cytosol | - | k141_37_32 | -
DCTP uridine 5'-phosphotransferase | DCTP + Uridine → DCDP + UMP + H+ | cytosol | - | k141_37_32 | -
UTP uridine 5'-phosphotransferase | Uridine + UTP → UDP + UMP + H+ | cytosol | - | k141_37_32 | -
Uridine kinase (ATP:Uridine) | ATP + Uridine → ADP + UMP + H+ | cytosol | - | k141_37_32 | -
Uridine kinase (GTP:Uridine) | GTP + Uridine → GDP + UMP + H+ | cytosol | - | k141_37_32 | -
Uridine kinase (ITP:Uridine) | ITP + Uridine → IDP + UMP + H+ | cytosol | - | k141_37_32 | -
ITP cytidine 5'-phosphotransferase | Cytidine + ITP → CMP + IDP + H+ | cytosol | - | k141_64_43 | -
Deoxyuridine kinase (ATP:Deoxyuridine) | ATP + Deoxyuridine → ADP + DUMP + H+ | cytosol | - | k141_64_98 | -
5'-nucleotidase (dUMP) | DUMP + H2O → Deoxyuridine + Phosphate | cytosol | - | k141_64_344 or k141_64_98 | -

Genes: k141_64_351, k141_16_21, k141_16_22, k141_0_187, k141_37_32, k141_45_58, k141_11_67, k141_11_38, k141_0_40, k141_0_181, k141_0_182, k141_64_98, k141_48_23, k141_49_73, k141_56_35, k141_64_344, k141_32_37, k141_64_43

Subsystem: Nucleotide Metabolism